One subsystem of Recon3D_copy (cdanielmachado/fluxbound), a genome-scale metabolic model of Homo sapiens: 9 reactions and 100 genes (part 79 of 92).
The model file names no subsystems; reactions are grouped by the subsystem or pathway that their identifiers have in BiGG, VMH, KEGG or MetaCyc, so a group may be only a fragment of its pathway.

(continued) ATP5PF and ATP5PO and ATP5MF) or (ATP5PD and ATP5MG and ATP5MGL and DMAC2L and NSF and ATP5F1A and ATP5F1B and ATP5F1C and ATP5F1D and ATP5F1E and ATP5PB and ATP5MC1 and ATP5ME and ATP5PF and ATP5PO and ATP5MF) or (ATP5PD and ATP5MG and ATP5MGL and DMAC2L and NSF and ATP5F1A and ATP5F1B and ATP5F1C and ATP5F1D and ATP5F1E and ATP5PB and ATP5MC1 and ATP5ME and ATP5PF and ATP5PO and ATP5MF) or (ATP5PD and ATP5MG and ATP5MGL and DMAC2L and NSF and ATP5F1A and ATP5F1B and ATP5F1C and ATP5F1D and ATP5F1E and ATP5PB and ATP5MC1 and ATP5ME and ATP5PF and ATP5PO and ATP5MF) or (ATP5PD and ATP5MG and ATP5MGL and DMAC2L and NSF and ATP5F1A and ATP5F1B and ATP5F1C and ATP5F1D and ATP5F1E and ATP5PB and ATP5MC1 and ATP5ME and ATP5PF and ATP5PO and ATP5MF) or (ATP5PD and ATP5MG and ATP5MGL and DMAC2L and NSF and ATP5F1A and ATP5F1B and ATP5F1C and ATP5F1D and ATP5F1E and ATP5PB and ATP5MC1 and ATP5ME and ATP5PF and ATP5PO and ATP5MF) or (ATP5PD and ATP5MG and ATP5MGL and DMAC2L and NSF and ATP5F1A and ATP5F1B and ATP5F1C and ATP5F1D and ATP5F1E and ATP5PB and ATP5MC1 and ATP5ME and ATP5PF and ATP5PO and ATP5MF) or (ATP5PD and ATP5MG and ATP5MGL and DMAC2L and NSF and ATP5F1A and ATP5F1B and ATP5F1C and ATP5F1D and ATP5F1E and ATP5PB and ATP5MC1 and ATP5ME and ATP5PF and ATP5PO and ATP5MF) or (ATP5PD and ATP5MG and ATP5MGL and DMAC2L and NSF and ATP5F1A and ATP5F1B and ATP5F1C and ATP5F1D and ATP5F1E and ATP5PB and ATP5MC1 and ATP5ME and ATP5PF and ATP5PO and ATP5MF) or (ATP5PD and ATP5MG and ATP5MGL and DMAC2L and NSF and ATP5F1A and ATP5F1B and ATP5F1C and ATP5F1D and ATP5F1E and ATP5PB and ATP5MC1 and ATP5ME and ATP5PF and ATP5PO and ATP5MF) or (ATP5PD and ATP5MG and ATP5MGL and DMAC2L and NSF and ATP5F1A and ATP5F1B and ATP5F1C and ATP5F1D and ATP5F1E and ATP5PB and ATP5MC1 and ATP5ME and ATP5PF and ATP5PO and ATP5MF) or (ATP5PD and ATP5MG and ATP5MGL and DMAC2L and NSF and ATP5F1A and ATP5F1B and ATP5F1C and ATP5F1D and ATP5F1E and ATP5PB and ATP5MC1 and ATP5ME and ATP5PF and ATP5PO and ATP5MF) or (ATP5PD and ATP5MG and ATP5MGL and DMAC2L and NSF and ATP5F1A and ATP5F1B and ATP5F1C and ATP5F1D and ATP5F1E and ATP5PB and ATP5MC1 and ATP5ME and ATP5PF and ATP5PO and ATP5MF) or (ATP5PD and ATP5MG and ATP5MGL and DMAC2L and NSF and ATP5F1A and ATP5F1B and ATP5F1C and ATP5F1D and ATP5F1E and ATP5PB and ATP5MC1 and ATP5ME and ATP5PF and ATP5PO and ATP5MF) or (ATP5PD and ATP5MG and ATP5MGL and DMAC2L and NSF and ATP5F1A and ATP5F1B and ATP5F1C and ATP5F1D and ATP5F1E and ATP5PB and ATP5MC1 and ATP5ME and ATP5PF and ATP5PO and ATP5MF) or (ATP5PD and ATP5MG and ATP5MGL and DMAC2L and NSF and ATP5F1A and ATP5F1B and ATP5F1C and ATP5F1D and ATP5F1E and ATP5PB and ATP5MC1 and ATP5ME and ATP5PF and ATP5PO and ATP5MF) or (ATP5PD and ATP5MG and ATP5MGL and DMAC2L and NSF and ATP5F1A and ATP5F1B and ATP5F1C and ATP5F1D and ATP5F1E and ATP5PB and ATP5MC1 and ATP5ME and ATP5PF and ATP5PO and ATP5MF) or (ATP5PD and ATP5MG and ATP5MGL and DMAC2L and NSF and ATP5F1A and ATP5F1B and ATP5F1C and ATP5F1D and ATP5F1E and ATP5PB and ATP5MC1 and ATP5ME and ATP5PF and ATP5PO and ATP5MF) or (ATP5PD and ATP5MG and ATP5MGL and DMAC2L and NSF and ATP5F1A and ATP5F1B and ATP5F1C and ATP5F1D and ATP5F1E and ATP5PB and ATP5MC1 and ATP5ME and ATP5PF and ATP5PO and ATP5MF) or (ATP5PD and ATP5MG and ATP5MGL and DMAC2L and NSF and ATP5F1A and ATP5F1B and ATP5F1C and ATP5F1D and ATP5F1E and ATP5PB and ATP5MC1 and ATP5ME and ATP5PF and ATP5PO and ATP5MF) or (ATP5PD and ATP5MG and ATP5MGL and DMAC2L and NSF and ATP5F1A and ATP5F1B and ATP5F1C and ATP5F1D and ATP5F1E and ATP5PB and ATP5MC1 and ATP5ME and ATP5PF and ATP5PO and ATP5MF) or (ATP5PD and ATP5MG and ATP5MGL and DMAC2L and NSF and ATP5F1A and ATP5F1B and ATP5F1C and ATP5F1D and ATP5F1E and ATP5PB and ATP5MC1 and ATP5ME and ATP5PF and ATP5PO and ATP5MF) or (ATP5PD and ATP5MG and ATP5MGL and DMAC2L and NSF and ATP5F1A and ATP5F1B and ATP5F1C and ATP5F1D and ATP5F1E and ATP5PB and ATP5MC1 and ATP5ME and ATP5PF and ATP5PO and ATP5MF) or (ATP5PD and ATP5MG and ATP5MGL and DMAC2L and NSF and ATP5F1A and ATP5F1B and ATP5F1C and ATP5F1D and ATP5F1E and ATP5PB and ATP5MC1 and ATP5ME and ATP5PF and ATP5PO and ATP5MF) or (ATP5PD and ATP5MG and ATP5MGL and DMAC2L and NSF and ATP5F1A and ATP5F1B and ATP5F1C and ATP5F1D and ATP5F1E and ATP5PB and ATP5MC1 and ATP5ME and ATP5PF and ATP5PO and ATP5MF) or (ATP5PD and ATP5MG and ATP5MGL and DMAC2L and NSF and ATP5F1A and ATP5F1B and ATP5F1C and ATP5F1D and ATP5F1E and ATP5PB and ATP5MC2 and ATP5ME and ATP5PF and ATP5PO and ATP5MF) or (ATP5PD and ATP5MG and ATP5MGL and DMAC2L and NSF and ATP5F1A and ATP5F1B and ATP5F1C and ATP5F1D and ATP5F1E and ATP5PB and ATP5MC2 and ATP5ME and ATP5PF and ATP5PO and ATP5MF) or (ATP5PD and ATP5MG and ATP5MGL and DMAC2L and NSF and ATP5F1A and ATP5F1B and ATP5F1C and ATP5F1D and ATP5F1E and ATP5PB and ATP5MC2 and ATP5ME and ATP5PF and ATP5PO and ATP5MF) or (ATP5PD and ATP5MG and ATP5MGL and DMAC2L and NSF and ATP5F1A and ATP5F1B and ATP5F1C and ATP5F1D and ATP5F1E and ATP5PB and ATP5MC2 and ATP5ME and ATP5PF and ATP5PO and ATP5MF) or (ATP5PD and ATP5MG and ATP5MGL and DMAC2L and NSF and ATP5F1A and ATP5F1B and ATP5F1C and ATP5F1D and ATP5F1E and ATP5PB and ATP5MC2 and ATP5ME and ATP5PF and ATP5PO and ATP5MF) or (ATP5PD and ATP5MG and ATP5MGL and DMAC2L and NSF and ATP5F1A and ATP5F1B and ATP5F1C and ATP5F1D and ATP5F1E and ATP5PB and ATP5MC2 and ATP5ME and ATP5PF and ATP5PO and ATP5MF) or (ATP5PD and ATP5MG and ATP5MGL and DMAC2L and NSF and ATP5F1A and ATP5F1B and ATP5F1C and ATP5F1D and ATP5F1E and ATP5PB and ATP5MC2 and ATP5ME and ATP5PF and ATP5PO and ATP5MF) or (ATP5PD and ATP5MG and ATP5MGL and DMAC2L and NSF and ATP5F1A and ATP5F1B and ATP5F1C and ATP5F1D and ATP5F1E and ATP5PB and ATP5MC2 and ATP5ME and ATP5PF and ATP5PO and ATP5MF) or (ATP5PD and ATP5MG and ATP5MGL and DMAC2L and NSF and ATP5F1A and ATP5F1B and ATP5F1C and ATP5F1D and ATP5F1E and ATP5PB and ATP5MC2 and ATP5ME and ATP5PF and ATP5PO and ATP5MF) or (ATP5PD and ATP5MG and ATP5MGL and DMAC2L and NSF and ATP5F1A and ATP5F1B and ATP5F1C and ATP5F1D and ATP5F1E and ATP5PB and ATP5MC2 and ATP5ME and ATP5PF and ATP5PO and ATP5MF) or (ATP5PD and ATP5MG and ATP5MGL and DMAC2L and NSF and ATP5F1A and ATP5F1B and ATP5F1C and ATP5F1D and ATP5F1E and ATP5PB and ATP5MC2 and ATP5ME and ATP5PF and ATP5PO and ATP5MF) or (ATP5PD and ATP5MG and ATP5MGL and DMAC2L and NSF and ATP5F1A and ATP5F1B and ATP5F1C and ATP5F1D and ATP5F1E and ATP5PB and ATP5MC2 and ATP5ME and ATP5PF and ATP5PO and ATP5MF) or (ATP5PD and ATP5MG and ATP5MGL and DMAC2L and NSF and ATP5F1A and ATP5F1B and ATP5F1C and ATP5F1D and ATP5F1E and ATP5PB and ATP5MC2 and ATP5ME and ATP5PF and ATP5PO and ATP5MF) or (ATP5PD and ATP5MG and ATP5MGL and DMAC2L and NSF and ATP5F1A and ATP5F1B and ATP5F1C and ATP5F1D and ATP5F1E and ATP5PB and ATP5MC2 and ATP5ME and ATP5PF and ATP5PO and ATP5MF) or (ATP5PD and ATP5MG and ATP5MGL and DMAC2L and NSF and ATP5F1A and ATP5F1B and ATP5F1C and ATP5F1D and ATP5F1E and ATP5PB and ATP5MC2 and ATP5ME and ATP5PF and ATP5PO and ATP5MF) or (ATP5PD and ATP5MG and ATP5MGL and DMAC2L and NSF and ATP5F1A and ATP5F1B and ATP5F1C and ATP5F1D and ATP5F1E and ATP5PB and ATP5MC2 and ATP5ME and ATP5PF and ATP5PO and ATP5MF) or (ATP5PD and ATP5MG and ATP5MGL and DMAC2L and NSF and ATP5F1A and ATP5F1B and ATP5F1C and ATP5F1D and ATP5F1E and ATP5PB and ATP5MC2 and ATP5ME and ATP5PF and ATP5PO and ATP5MF) or (ATP5PD and ATP5MG and ATP5MGL and DMAC2L and NSF and ATP5F1A and ATP5F1B and ATP5F1C and ATP5F1D and ATP5F1E and ATP5PB and ATP5MC2 and ATP5ME and ATP5PF and ATP5PO and ATP5MF) or (ATP5PD and ATP5MG and ATP5MGL and DMAC2L and NSF and ATP5F1A and ATP5F1B and ATP5F1C and ATP5F1D and ATP5F1E and ATP5PB and ATP5MC2 and ATP5ME and ATP5PF and ATP5PO and ATP5MF) or (ATP5PD and ATP5MG and ATP5MGL and DMAC2L and NSF and ATP5F1A and ATP5F1B and ATP5F1C and ATP5F1D and ATP5F1E and ATP5PB and ATP5MC2 and ATP5ME and ATP5PF and ATP5PO and ATP5MF) or (ATP5PD and ATP5MG and ATP5MGL and DMAC2L and NSF and ATP5F1A and ATP5F1B and ATP5F1C and ATP5F1D and ATP5F1E and ATP5PB and ATP5MC2 and ATP5ME and ATP5PF and ATP5PO and ATP5MF) or (ATP5PD and ATP5MG and ATP5MGL and DMAC2L and NSF and ATP5F1A and ATP5F1B and ATP5F1C and ATP5F1D and ATP5F1E and ATP5PB and ATP5MC2 and ATP5ME and ATP5PF and ATP5PO and ATP5MF) or (ATP5PD and ATP5MG and ATP5MGL and DMAC2L and NSF and ATP5F1A and ATP5F1B and ATP5F1C and ATP5F1D and ATP5F1E and ATP5PB and ATP5MC2 and ATP5ME and ATP5PF and ATP5PO and ATP5MF) or (ATP5PD and ATP5MG and ATP5MGL and DMAC2L and NSF and ATP5F1A and ATP5F1B and ATP5F1C and ATP5F1D and ATP5F1E and ATP5PB and ATP5MC2 and ATP5ME and ATP5PF and ATP5PO and ATP5MF) or (ATP5PD and ATP5MG and ATP5MGL and DMAC2L and NSF and ATP5F1A and ATP5F1B and ATP5F1C and ATP5F1D and ATP5F1E and ATP5PB and ATP5MC2 and ATP5ME and ATP5PF and ATP5PO and ATP5MF) or (ATP5PD and ATP5MG and ATP5MGL and DMAC2L and NSF and ATP5F1A and ATP5F1B and ATP5F1C and ATP5F1D and ATP5F1E and ATP5PB and ATP5MC2 and ATP5ME and ATP5PF and ATP5PO and ATP5MF) or (ATP5PD and ATP5MG and ATP5MGL and DMAC2L and NSF and ATP5F1A and ATP5F1B and ATP5F1C and ATP5F1D and ATP5F1E and ATP5PB and ATP5MC2 and ATP5ME and ATP5PF and ATP5PO and ATP5MF) or (ATP5PD and ATP5MG and ATP5MGL and DMAC2L and NSF and ATP5F1A and ATP5F1B and ATP5F1C and ATP5F1D and ATP5F1E and ATP5PB and ATP5MC2 and ATP5ME and ATP5PF and ATP5PO and ATP5MF) or (ATP5PD and ATP5MG and ATP5MGL and DMAC2L and NSF and ATP5F1A and ATP5F1B and ATP5F1C and ATP5F1D and ATP5F1E and ATP5PB and ATP5MC2 and ATP5ME and ATP5PF and ATP5PO and ATP5MF) or (ATP5PD and ATP5MG and ATP5MGL and DMAC2L and NSF and ATP5F1A and ATP5F1B and ATP5F1C and ATP5F1D and ATP5F1E and ATP5PB and ATP5MC2 and ATP5ME and ATP5PF and ATP5PO and ATP5MF) or (ATP5PD and ATP5MG and ATP5MGL and DMAC2L and NSF and ATP5F1A and ATP5F1B and ATP5F1C and ATP5F1D and ATP5F1E and ATP5PB and ATP5MC3 and ATP5ME and ATP5PF and ATP5PO and ATP5MF) or (ATP5PD and ATP5MG and ATP5MGL and DMAC2L and NSF and ATP5F1A and ATP5F1B and ATP5F1C and ATP5F1D and ATP5F1E and ATP5PB and ATP5MC3 and ATP5ME and ATP5PF and ATP5PO and ATP5MF) or (ATP5PD and ATP5MG and ATP5MGL and DMAC2L and NSF and ATP5F1A and ATP5F1B and ATP5F1C and ATP5F1D and ATP5F1E and ATP5PB and ATP5MC3 and ATP5ME and ATP5PF and ATP5PO and ATP5MF) or (ATP5PD and ATP5MG and ATP5MGL and DMAC2L and NSF and ATP5F1A and ATP5F1B and ATP5F1C and ATP5F1D and ATP5F1E and ATP5PB and ATP5MC3 and ATP5ME and ATP5PF and ATP5PO and ATP5MF) or (ATP5PD and ATP5MG and ATP5MGL and DMAC2L and NSF and ATP5F1A and ATP5F1B and ATP5F1C and ATP5F1D and ATP5F1E and ATP5PB and ATP5MC3 and ATP5ME and ATP5PF and ATP5PO and ATP5MF) or (ATP5PD and ATP5MG and ATP5MGL and DMAC2L and NSF and ATP5F1A and ATP5F1B and ATP5F1C and ATP5F1D and ATP5F1E and ATP5PB and ATP5MC3 and ATP5ME and ATP5PF and ATP5PO and ATP5MF) or (ATP5PD and ATP5MG and ATP5MGL and DMAC2L and NSF and ATP5F1A and ATP5F1B and ATP5F1C and ATP5F1D and ATP5F1E and ATP5PB and ATP5MC3 and ATP5ME and ATP5PF and ATP5PO and ATP5MF) or (ATP5PD and ATP5MG and ATP5MGL and DMAC2L and NSF and ATP5F1A and ATP5F1B and ATP5F1C and ATP5F1D and ATP5F1E and ATP5PB and ATP5MC3 and ATP5ME and ATP5PF and ATP5PO and ATP5MF) or (ATP5PD and ATP5MG and ATP5MGL and DMAC2L and NSF and ATP5F1A and ATP5F1B and ATP5F1C and ATP5F1D and ATP5F1E and ATP5PB and ATP5MC3 and ATP5ME and ATP5PF and ATP5PO and ATP5MF) or (ATP5PD and ATP5MG and ATP5MGL and DMAC2L and NSF and ATP5F1A and ATP5F1B and ATP5F1C and ATP5F1D and ATP5F1E and ATP5PB and ATP5MC3 and ATP5ME and ATP5PF and ATP5PO and ATP5MF) or (ATP5PD and ATP5MG and ATP5MGL and DMAC2L and NSF and ATP5F1A and ATP5F1B and ATP5F1C and ATP5F1D and ATP5F1E and ATP5PB and ATP5MC3 and ATP5ME and ATP5PF and ATP5PO and ATP5MF) or (ATP5PD and ATP5MG and ATP5MGL and DMAC2L and NSF and ATP5F1A and ATP5F1B and ATP5F1C and ATP5F1D and ATP5F1E and ATP5PB and ATP5MC3 and ATP5ME and ATP5PF and ATP5PO and ATP5MF) or (ATP5PD and ATP5MG and ATP5MGL and DMAC2L and NSF and ATP5F1A and ATP5F1B and ATP5F1C and ATP5F1D and ATP5F1E and ATP5PB and ATP5MC3 and ATP5ME and ATP5PF and ATP5PO and ATP5MF) or (ATP5PD and ATP5MG and ATP5MGL and DMAC2L and NSF and ATP5F1A and ATP5F1B and ATP5F1C and ATP5F1D and ATP5F1E and ATP5PB and ATP5MC3 and ATP5ME and ATP5PF and ATP5PO and ATP5MF) or (ATP5PD and ATP5MG and ATP5MGL and DMAC2L and NSF and ATP5F1A and ATP5F1B and ATP5F1C and ATP5F1D and ATP5F1E and ATP5PB and ATP5MC3 and ATP5ME and ATP5PF and ATP5PO and ATP5MF) or (ATP5PD and ATP5MG and ATP5MGL and DMAC2L and NSF and ATP5F1A and ATP5F1B and ATP5F1C and ATP5F1D and ATP5F1E and ATP5PB and ATP5MC3 and ATP5ME and ATP5PF and ATP5PO and ATP5MF) or (ATP5PD and ATP5MG and ATP5MGL and DMAC2L and NSF and ATP5F1A and ATP5F1B and ATP5F1C and ATP5F1D and ATP5F1E and ATP5PB and ATP5MC3 and ATP5ME and ATP5PF and ATP5PO and ATP5MF) or (ATP5PD and ATP5MG and ATP5MGL and DMAC2L and NSF and ATP5F1A and ATP5F1B and ATP5F1C and ATP5F1D and ATP5F1E and ATP5PB and ATP5MC3 and ATP5ME and ATP5PF and ATP5PO and ATP5MF) or (ATP5PD and ATP5MG and ATP5MGL and DMAC2L and NSF and ATP5F1A and ATP5F1B and ATP5F1C and ATP5F1D and ATP5F1E and ATP5PB and ATP5MC3 and ATP5ME and ATP5PF and ATP5PO and ATP5MF) or (ATP5PD and ATP5MG and ATP5MGL and DMAC2L and NSF and ATP5F1A and ATP5F1B and ATP5F1C and ATP5F1D and ATP5F1E and ATP5PB and ATP5MC3 and ATP5ME and ATP5PF and ATP5PO and ATP5MF) or (ATP5PD and ATP5MG and ATP5MGL and DMAC2L and NSF and ATP5F1A and ATP5F1B and ATP5F1C and ATP5F1D and ATP5F1E and ATP5PB and ATP5MC3 and ATP5ME and ATP5PF and ATP5PO and ATP5MF) or (ATP5PD and ATP5MG and ATP5MGL and DMAC2L and NSF and ATP5F1A and ATP5F1B and ATP5F1C and ATP5F1D and ATP5F1E and ATP5PB and ATP5MC3 and ATP5ME and ATP5PF and ATP5PO and ATP5MF) or (ATP5PD and ATP5MG and ATP5MGL and DMAC2L and NSF and ATP5F1A and ATP5F1B and ATP5F1C and ATP5F1D and ATP5F1E and ATP5PB and ATP5MC3 and ATP5ME and ATP5PF and ATP5PO and ATP5MF) or (ATP5PD and ATP5MG and ATP5MGL and DMAC2L and NSF and ATP5F1A and ATP5F1B and ATP5F1C and ATP5F1D and ATP5F1E and ATP5PB and ATP5MC3 and ATP5ME and ATP5PF and ATP5PO and ATP5MF) or (ATP5PD and ATP5MG and ATP5MGL and DMAC2L and NSF and ATP5F1A and ATP5F1B and ATP5F1C and ATP5F1D and ATP5F1E and ATP5PB and ATP5MC3 and ATP5ME and ATP5PF and ATP5PO and ATP5MF) or (ATP5PD and ATP5MG and ATP5MGL and DMAC2L and NSF and ATP5F1A and ATP5F1B and ATP5F1C and ATP5F1D and ATP5F1E and ATP5PB and ATP5MC3 and ATP5ME and ATP5PF and ATP5PO and ATP5MF) or (ATP5PD and ATP5MG and ATP5MGL and DMAC2L and NSF and ATP5F1A and ATP5F1B and ATP5F1C and ATP5F1D and ATP5F1E and ATP5PB and ATP5MC3 and ATP5ME and ATP5PF and ATP5PO and ATP5MF) or (ATP5PD and ATP5MG and ATP5MGL and DMAC2L and NSF and ATP5F1A and ATP5F1B and ATP5F1C and ATP5F1D and ATP5F1E and ATP5PB and ATP5MC3 and ATP5ME and ATP5PF and ATP5PO and ATP5MF) or (ATP5PD and ATP5MG and ATP5MGL and DMAC2L and NSF and ATP5F1A and ATP5F1B and ATP5F1C and ATP5F1D and ATP5F1E and ATP5PB and ATP5MC3 and ATP5ME and ATP5PF and ATP5PO and ATP5MF) or (ATP5PD and ATP5MG and ATP5MGL and DMAC2L and NSF and ATP5F1A and ATP5F1B and ATP5F1C and ATP5F1D and ATP5F1E and ATP5PB and ATP5MC3 and ATP5ME and ATP5PF and ATP5PO and ATP5MF) or (ATP5PD and ATP5MG and ATP5MGL and DMAC2L and NSF and ATP5F1A and ATP5F1B and ATP5F1C and ATP5F1D and ATP5F1E and ATP5PB and ATP5MC3 and ATP5ME and ATP5PF and ATP5PO and ATP5MF) or (ATP5PD and ATP5MG and ATP5MGL and DMAC2L and NSF and ATP5F1A and ATP5F1B and ATP5F1C and ATP5F1D and ATP5F1E and ATP5PB and ATP5MC3 and ATP5ME and ATP5PF and ATP5PO and ATP5MF) or (ATP5PD and ATP5MG and ATP5MGL and DMAC2L and NSF and ATP5F1A and ATP5F1B and ATP5F1C and ATP5F1D and ATP5F1E and ATP5PB and ATP5MC3 and ATP5ME and ATP5PF and ATP5PO and ATP5MF) or (ATP5PD and ATP5MG and ATP5MGL and DMAC2L and NSF and ATP5F1A and ATP5F1B and ATP5F1C and ATP5F1D and ATP5F1E and ATP5PB and ATP5MC3 and ATP5ME and ATP5PF and ATP5PO and ATP5MF) or (ATP5PD and ATP5MG and ATP5MGL and DMAC2L and NSF and ATP5F1A and ATP5F1B and ATP5F1C and ATP5F1D and ATP5F1E and ATP5PB and ATP5MC3 and ATP5ME and ATP5PF and ATP5PO and ATP5MF) or (ATP5PD and ATP5MG and ATP5MGL and DMAC2L and NSF and ATP5F1A and ATP5F1B and ATP5F1C and ATP5F1D and ATP5F1E and ATP5PB and ATP5MC3 and ATP5ME and ATP5PF and ATP5PO and ATP5MF) or (ATP5PD and ATP5MG and ATP5MGL and DMAC2L and NSF and ATP5F1A and ATP5F1B and ATP5F1C and ATP5F1D and ATP5F1E and ATP5PB and ATP5MC3 and ATP5ME and ATP5PF and ATP5PO and ATP5MF) or (ATP5PD and ATP5MG and ATP5MGL and DMAC2L and NSF and ATP5F1A and ATP5F1B and ATP5F1C and ATP5F1D and ATP5F1E and ATP5PB and ATP5MC3 and ATP5ME and ATP5PF and ATP5PO and ATP5MF) or (ATP5PD and ATP5MG and ATP5MGL and DMAC2L and NSF and ATP5F1A and ATP5F1B and ATP5F1C and ATP5F1D and ATP5F1E and ATP5PB and ATP5MC3 and ATP5ME and ATP5PF and ATP5PO and ATP5MF) or (ATP5PD and ATP5MG and ATP5MGL and DMAC2L and NSF and ATP5F1A and ATP5F1B and ATP5F1C and ATP5F1D and ATP5F1E and ATP5PB and ATP5MC3 and ATP5ME and ATP5PF and ATP5PO and ATP5MF) or (ATP5PD and ATP5MG and ATP5MGL and DMAC2L and NSF and ATP5F1A and ATP5F1B and ATP5F1C and ATP5F1D and ATP5F1E and ATP5PB and ATP5MC3 and ATP5ME and ATP5PF and ATP5PO and ATP5MF) or (ATP5PD and ATP5MG and ATP5MGL and DMAC2L and NSF and ATP5F1A and ATP5F1B and ATP5F1C and ATP5F1D and ATP5F1E and ATP5PB and ATP5MC3 and ATP5ME and ATP5PF and ATP5PO and ATP5MF) or (ATP5PD and ATP5MG and ATP5MGL and DMAC2L and NSF and ATP5F1A and ATP5F1B and ATP5F1C and ATP5F1D and ATP5F1E and ATP5PB and ATP5MC3 and ATP5ME and ATP5PF and ATP5PO and ATP5MF) or (ATP5PD and ATP5MG and ATP5MGL and DMAC2L and NSF and ATP5F1A and ATP5F1B and ATP5F1C and ATP5F1D and ATP5F1E and ATP5PB and ATP5MC3 and ATP5ME and ATP5PF and ATP5PO and ATP5MF) or (ATP5PD and ATP5MG and ATP5MGL and DMAC2L and NSF and ATP5F1A and ATP5F1B and ATP5F1C and ATP5F1D and ATP5F1E and ATP5PB and ATP5MC3 and ATP5ME and ATP5PF and ATP5PO and ATP5MF) or (ATP5PD and ATP5MG and ATP5MGL and DMAC2L and NSF and ATP5F1A and ATP5F1B and ATP5F1C and ATP5F1D and ATP5F1E and ATP5PB and ATP5MC1 and ATP5ME and ATP5PF and ATP5PO and ATP5MF) or (ATP5PD and ATP5MG and ATP5MGL and DMAC2L and NSF and ATP5F1A and ATP5F1B and ATP5F1C and ATP5F1D and ATP5F1E and ATP5PB and ATP5MC1 and ATP5ME and ATP5PF and ATP5PO and ATP5MF) or (ATP5PD and ATP5MG and ATP5MGL and DMAC2L and NSF and ATP5F1A and ATP5F1B and ATP5F1C and ATP5F1D and ATP5F1E and ATP5PB and ATP5MC1 and ATP5ME and ATP5PF and ATP5PO and ATP5MF) or (ATP5PD and ATP5MG and ATP5MGL and DMAC2L and NSF and ATP5F1A and ATP5F1B and ATP5F1C and ATP5F1D and ATP5F1E and ATP5PB and ATP5MC1 and ATP5ME and ATP5PF and ATP5PO and ATP5MF) or (ATP5PD and ATP5MG and ATP5MGL and DMAC2L and NSF and ATP5F1A and ATP5F1B and ATP5F1C and ATP5F1D and ATP5F1E and ATP5PB and ATP5MC1 and ATP5ME and ATP5PF and ATP5PO and ATP5MF) or (ATP5PD and ATP5MG and ATP5MGL and DMAC2L and NSF and ATP5F1A and ATP5F1B and ATP5F1C and ATP5F1D and ATP5F1E and ATP5PB and ATP5MC1 and ATP5ME and ATP5PF and ATP5PO and ATP5MF) or (ATP5PD and ATP5MG and ATP5MGL and DMAC2L and NSF and ATP5F1A and ATP5F1B and ATP5F1C and ATP5F1D and ATP5F1E and ATP5PB and ATP5MC1 and ATP5ME and ATP5PF and ATP5PO and ATP5MF) or (ATP5PD and ATP5MG and ATP5MGL and DMAC2L and NSF and ATP5F1A and ATP5F1B and ATP5F1C and ATP5F1D and ATP5F1E and ATP5PB and ATP5MC1 and ATP5ME and ATP5PF and ATP5PO and ATP5MF) or (ATP5PD and ATP5MG and ATP5MGL and DMAC2L and NSF and ATP5F1A and ATP5F1B and ATP5F1C and ATP5F1D and ATP5F1E and ATP5PB and ATP5MC1 and ATP5ME and ATP5PF and ATP5PO and ATP5MF) or (ATP5PD and ATP5MG and ATP5MGL and DMAC2L and NSF and ATP5F1A and ATP5F1B and ATP5F1C and ATP5F1D and ATP5F1E and ATP5PB and ATP5MC1 and ATP5ME and ATP5PF and ATP5PO and ATP5MF) or (ATP5PD and ATP5MG and ATP5MGL and DMAC2L and NSF and ATP5F1A and ATP5F1B and ATP5F1C and ATP5F1D and ATP5F1E and ATP5PB and ATP5MC1 and ATP5ME and ATP5PF and ATP5PO and ATP5MF) or (ATP5PD and ATP5MG and ATP5MGL and DMAC2L and NSF and ATP5F1A and ATP5F1B and ATP5F1C and ATP5F1D and ATP5F1E and ATP5PB and ATP5MC1 and ATP5ME and ATP5PF and ATP5PO and ATP5MF) or (ATP5PD and ATP5MG and ATP5MGL and DMAC2L and NSF and ATP5F1A and ATP5F1B and ATP5F1C and ATP5F1D and ATP5F1E and ATP5PB and ATP5MC1 and ATP5ME and ATP5PF and ATP5PO and ATP5MF) or (ATP5PD and ATP5MG and ATP5MGL and DMAC2L and NSF and ATP5F1A and ATP5F1B and ATP5F1C and ATP5F1D and ATP5F1E and ATP5PB and ATP5MC1 and ATP5ME and ATP5PF and ATP5PO and ATP5MF) or (ATP5PD and ATP5MG and ATP5MGL and DMAC2L and NSF and ATP5F1A and ATP5F1B and ATP5F1C and ATP5F1D and ATP5F1E and ATP5PB and ATP5MC1 and ATP5ME and ATP5PF and ATP5PO and ATP5MF) or (ATP5PD and ATP5MG and ATP5MGL and DMAC2L and NSF and ATP5F1A and ATP5F1B and ATP5F1C and ATP5F1D and ATP5F1E and ATP5PB and ATP5MC1 and ATP5ME and ATP5PF and ATP5PO and ATP5MF) or (ATP5PD and ATP5MG and ATP5MGL and DMAC2L and NSF and ATP5F1A and ATP5F1B and ATP5F1C and ATP5F1D and ATP5F1E and ATP5PB and ATP5MC1 and ATP5ME and ATP5PF and ATP5PO and ATP5MF) or (ATP5PD and ATP5MG and ATP5MGL and DMAC2L and NSF and ATP5F1A and ATP5F1B and ATP5F1C and ATP5F1D and ATP5F1E and ATP5PB and ATP5MC1 and ATP5ME and ATP5PF and ATP5PO and ATP5MF) or (ATP5PD and ATP5MG and ATP5MGL and DMAC2L and NSF and ATP5F1A and ATP5F1B and ATP5F1C and ATP5F1D and ATP5F1E and ATP5PB and ATP5MC1 and ATP5ME and ATP5PF and ATP5PO and ATP5MF) or (ATP5PD and ATP5MG and ATP5MGL and DMAC2L and NSF and ATP5F1A and ATP5F1B and ATP5F1C and ATP5F1D and ATP5F1E and ATP5PB and ATP5MC1 and ATP5ME and ATP5PF and ATP5PO and ATP5MF) or (ATP5PD and ATP5MG and ATP5MGL and DMAC2L and NSF and ATP5F1A and ATP5F1B and ATP5F1C and ATP5F1D and ATP5F1E and ATP5PB and ATP5MC1 and ATP5ME and ATP5PF and ATP5PO and ATP5MF) or (ATP5PD and ATP5MG and ATP5MGL and DMAC2L and NSF and ATP5F1A and ATP5F1B and ATP5F1C and ATP5F1D and ATP5F1E and ATP5PB and ATP5MC1 and ATP5ME and ATP5PF and ATP5PO and ATP5MF) or (ATP5PD and ATP5MG and ATP5MGL and DMAC2L and NSF and ATP5F1A and ATP5F1B and ATP5F1C and ATP5F1D and ATP5F1E and ATP5PB and ATP5MC1 and ATP5ME and ATP5PF and ATP5PO and ATP5MF) or (ATP5PD and ATP5MG and ATP5MGL and DMAC2L and NSF and ATP5F1A and ATP5F1B and ATP5F1C and ATP5F1D and ATP5F1E and ATP5PB and ATP5MC1 and ATP5ME and ATP5PF and ATP5PO and ATP5MF) or (ATP5PD and ATP5MG and ATP5MGL and DMAC2L and NSF and ATP5F1A and ATP5F1B and ATP5F1C and ATP5F1D and ATP5F1E and ATP5PB and ATP5MC1 and ATP5ME and ATP5PF and ATP5PO and ATP5MF) or (ATP5PD and ATP5MG and ATP5MGL and DMAC2L and NSF and ATP5F1A and ATP5F1B and ATP5F1C and ATP5F1D and ATP5F1E and ATP5PB and ATP5MC1 and ATP5ME and ATP5PF and ATP5PO and ATP5MF) or (ATP5PD and ATP5MG and ATP5MGL and DMAC2L and NSF and ATP5F1A and ATP5F1B and ATP5F1C and ATP5F1D and ATP5F1E and ATP5PB and ATP5MC1 and ATP5ME and ATP5PF and ATP5PO and ATP5MF) or (ATP5PD and ATP5MG and ATP5MGL and DMAC2L and NSF and ATP5F1A and ATP5F1B and ATP5F1C and ATP5F1D and ATP5F1E and ATP5PB and ATP5MC1 and ATP5ME and ATP5PF and ATP5PO and ATP5MF) or (ATP5PD and ATP5MG and ATP5MGL and DMAC2L and NSF and ATP5F1A and ATP5F1B and ATP5F1C and ATP5F1D and ATP5F1E and ATP5PB and ATP5MC1 and ATP5ME and ATP5PF and ATP5PO and ATP5MF) or (ATP5PD and ATP5MG and ATP5MGL and DMAC2L and NSF and ATP5F1A and ATP5F1B and ATP5F1C and ATP5F1D and ATP5F1E and ATP5PB and ATP5MC1 and ATP5ME and ATP5PF and ATP5PO and ATP5MF) or (ATP5PD and ATP5MG and ATP5MGL and DMAC2L and NSF and ATP5F1A and ATP5F1B and ATP5F1C and ATP5F1D and ATP5F1E and ATP5PB and ATP5MC2 and ATP5ME and ATP5PF and ATP5PO and ATP5MF) or (ATP5PD and ATP5MG and ATP5MGL and DMAC2L and NSF and ATP5F1A and ATP5F1B and ATP5F1C and ATP5F1D and ATP5F1E and ATP5PB and ATP5MC2 and ATP5ME and ATP5PF and ATP5PO and ATP5MF) or (ATP5PD and ATP5MG and ATP5MGL and DMAC2L and NSF and ATP5F1A and ATP5F1B and ATP5F1C and ATP5F1D and ATP5F1E and ATP5PB and ATP5MC2 and ATP5ME and ATP5PF and ATP5PO and ATP5MF) or (ATP5PD and ATP5MG and ATP5MGL and DMAC2L and NSF and ATP5F1A and ATP5F1B and ATP5F1C and ATP5F1D and ATP5F1E and ATP5PB and ATP5MC2 and ATP5ME and ATP5PF and ATP5PO and ATP5MF) or (ATP5PD and ATP5MG and ATP5MGL and DMAC2L and NSF and ATP5F1A and ATP5F1B and ATP5F1C and ATP5F1D and ATP5F1E and ATP5PB and ATP5MC2 and ATP5ME and ATP5PF and ATP5PO and ATP5MF) or (ATP5PD and ATP5MG and ATP5MGL and DMAC2L and NSF and ATP5F1A and ATP5F1B and ATP5F1C and ATP5F1D and ATP5F1E and ATP5PB and ATP5MC2 and ATP5ME and ATP5PF and ATP5PO and ATP5MF) or (ATP5PD and ATP5MG and ATP5MGL and DMAC2L and NSF and ATP5F1A and ATP5F1B and ATP5F1C and ATP5F1D and ATP5F1E and ATP5PB and ATP5MC2 and ATP5ME and ATP5PF and ATP5PO and ATP5MF) or (ATP5PD and ATP5MG and ATP5MGL and DMAC2L and NSF and ATP5F1A and ATP5F1B and ATP5F1C and ATP5F1D and ATP5F1E and ATP5PB and ATP5MC2 and ATP5ME and ATP5PF and ATP5PO and ATP5MF) or (ATP5PD and ATP5MG and ATP5MGL and DMAC2L and NSF and ATP5F1A and ATP5F1B and ATP5F1C and ATP5F1D and ATP5F1E and ATP5PB and ATP5MC2 and ATP5ME and ATP5PF and ATP5PO and ATP5MF) or (ATP5PD and ATP5MG and ATP5MGL and DMAC2L and NSF and ATP5F1A and ATP5F1B and ATP5F1C and ATP5F1D and ATP5F1E and ATP5PB and ATP5MC2 and ATP5ME and ATP5PF and ATP5PO and ATP5MF) or (ATP5PD and ATP5MG and ATP5MGL and DMAC2L and NSF and ATP5F1A and ATP5F1B and ATP5F1C and ATP5F1D and ATP5F1E and ATP5PB and ATP5MC2 and ATP5ME and ATP5PF and ATP5PO and ATP5MF) or (ATP5PD and ATP5MG and ATP5MGL and DMAC2L and NSF and ATP5F1A and ATP5F1B and ATP5F1C and ATP5F1D and ATP5F1E and ATP5PB and ATP5MC2 and ATP5ME and ATP5PF and ATP5PO and ATP5MF) or (ATP5PD and ATP5MG and ATP5MGL and DMAC2L and NSF and ATP5F1A and ATP5F1B and ATP5F1C and ATP5F1D and ATP5F1E and ATP5PB and ATP5MC2 and ATP5ME and ATP5PF and ATP5PO and ATP5MF) or (ATP5PD and ATP5MG and ATP5MGL and DMAC2L and NSF and ATP5F1A and ATP5F1B and ATP5F1C and ATP5F1D and ATP5F1E and ATP5PB and ATP5MC2 and ATP5ME and ATP5PF and ATP5PO and ATP5MF) or (ATP5PD and ATP5MG and ATP5MGL and DMAC2L and NSF and ATP5F1A and ATP5F1B and ATP5F1C and ATP5F1D and ATP5F1E and ATP5PB and ATP5MC2 and ATP5ME and ATP5PF and ATP5PO and ATP5MF) or (ATP5PD and ATP5MG and ATP5MGL and DMAC2L and NSF and ATP5F1A and ATP5F1B and ATP5F1C and ATP5F1D and ATP5F1E and ATP5PB and ATP5MC2 and ATP5ME and ATP5PF and ATP5PO and ATP5MF) or (ATP5PD and ATP5MG and ATP5MGL and DMAC2L and NSF and ATP5F1A and ATP5F1B and ATP5F1C and ATP5F1D and ATP5F1E and ATP5PB and ATP5MC2 and ATP5ME and ATP5PF and ATP5PO and ATP5MF) or (ATP5PD and ATP5MG and ATP5MGL and DMAC2L and NSF and ATP5F1A and ATP5F1B and ATP5F1C and ATP5F1D and ATP5F1E and ATP5PB and ATP5MC2 and ATP5ME and ATP5PF and ATP5PO and ATP5MF) or (ATP5PD and ATP5MG and ATP5MGL and DMAC2L and NSF and ATP5F1A and ATP5F1B and ATP5F1C and ATP5F1D and ATP5F1E and ATP5PB and ATP5MC2 and ATP5ME and ATP5PF and ATP5PO and ATP5MF) or (ATP5PD and ATP5MG and ATP5MGL and DMAC2L and NSF and ATP5F1A and ATP5F1B and ATP5F1C and ATP5F1D and ATP5F1E and ATP5PB and ATP5MC2 and ATP5ME and ATP5PF and ATP5PO and ATP5MF) or (ATP5PD and ATP5MG and ATP5MGL and DMAC2L and NSF and ATP5F1A and ATP5F1B and ATP5F1C and ATP5F1D and ATP5F1E and ATP5PB and ATP5MC2 and ATP5ME and ATP5PF and ATP5PO and ATP5MF) or (ATP5PD and ATP5MG and ATP5MGL and DMAC2L and NSF and ATP5F1A and ATP5F1B and ATP5F1C and ATP5F1D and ATP5F1E and ATP5PB and ATP5MC2 and ATP5ME and ATP5PF and ATP5PO and ATP5MF) or (ATP5PD and ATP5MG and ATP5MGL and DMAC2L and NSF and ATP5F1A and ATP5F1B and ATP5F1C and ATP5F1D and ATP5F1E and ATP5PB and ATP5MC2 and ATP5ME and ATP5PF and ATP5PO and ATP5MF) or (ATP5PD and ATP5MG and ATP5MGL and DMAC2L and NSF and ATP5F1A and ATP5F1B and ATP5F1C and ATP5F1D and ATP5F1E and ATP5PB and ATP5MC2 and ATP5ME and ATP5PF and ATP5PO and ATP5MF) or (ATP5PD and ATP5MG and ATP5MGL and DMAC2L and NSF and ATP5F1A and ATP5F1B and ATP5F1C and ATP5F1D and ATP5F1E and ATP5PB and ATP5MC2 and ATP5ME and ATP5PF and ATP5PO and ATP5MF) or (ATP5PD and ATP5MG and ATP5MGL and DMAC2L and NSF and ATP5F1A and ATP5F1B and ATP5F1C and ATP5F1D and ATP5F1E and ATP5PB and ATP5MC2 and ATP5ME and ATP5PF and ATP5PO and ATP5MF) or (ATP5PD and ATP5MG and ATP5MGL and DMAC2L and NSF and ATP5F1A and ATP5F1B and ATP5F1C and ATP5F1D and ATP5F1E and ATP5PB and ATP5MC2 and ATP5ME and ATP5PF and ATP5PO and ATP5MF) or (ATP5PD and ATP5MG and ATP5MGL and DMAC2L and NSF and ATP5F1A and ATP5F1B and ATP5F1C and ATP5F1D and ATP5F1E and ATP5PB and ATP5MC2 and ATP5ME and ATP5PF and ATP5PO and ATP5MF) or (ATP5PD and ATP5MG and ATP5MGL and DMAC2L and NSF and ATP5F1A and ATP5F1B and ATP5F1C and ATP5F1D and ATP5F1E and ATP5PB and ATP5MC2 and ATP5ME and ATP5PF and ATP5PO and ATP5MF) or (ATP5PD and ATP5MG and ATP5MGL and DMAC2L and NSF and ATP5F1A and ATP5F1B and ATP5F1C and ATP5F1D and ATP5F1E and ATP5PB and ATP5MC2 and ATP5ME and ATP5PF and ATP5PO and ATP5MF) or (ATP5PD and ATP5MG and ATP5MGL and DMAC2L and NSF and ATP5F1A and ATP5F1B and ATP5F1C and ATP5F1D and ATP5F1E and ATP5PB and ATP5MC3 and ATP5ME and ATP5PF and ATP5PO and ATP5MF) or (ATP5PD and ATP5MG and ATP5MGL and DMAC2L and NSF and ATP5F1A and ATP5F1B and ATP5F1C and ATP5F1D and ATP5F1E and ATP5PB and ATP5MC3 and ATP5ME and ATP5PF and ATP5PO and ATP5MF) or (ATP5PD and ATP5MG and ATP5MGL and DMAC2L and NSF and ATP5F1A and ATP5F1B and ATP5F1C and ATP5F1D and ATP5F1E and ATP5PB and ATP5MC3 and ATP5ME and ATP5PF and ATP5PO and ATP5MF) or (ATP5PD and ATP5MG and ATP5MGL and DMAC2L and NSF and ATP5F1A and ATP5F1B and ATP5F1C and ATP5F1D and ATP5F1E and ATP5PB and ATP5MC3 and ATP5ME and ATP5PF and ATP5PO and ATP5MF) or (ATP5PD and ATP5MG and ATP5MGL and DMAC2L and NSF and ATP5F1A and ATP5F1B and ATP5F1C and ATP5F1D and ATP5F1E and ATP5PB and ATP5MC3 and ATP5ME and ATP5PF and ATP5PO and ATP5MF) or (ATP5PD and ATP5MG and ATP5MGL and DMAC2L and NSF and ATP5F1A and ATP5F1B and ATP5F1C and ATP5F1D and ATP5F1E and ATP5PB and ATP5MC3 and ATP5ME and ATP5PF and ATP5PO and ATP5MF) or (ATP5PD and ATP5MG and ATP5MGL and DMAC2L and NSF and ATP5F1A and ATP5F1B and ATP5F1C and

Subsystem: Oxidative Phosphorylation